Naphthalene degradation - Pseudomonas aeruginosa M18
KEGG pathway paf00626
Organism: Pseudomonas aeruginosa M18 (Prokaryotes > Bacteria > other Gammaproteobacteria > Pseudomonas)
Genes are placed on KEGG's reference pathway by orthology. The organism may not use every step.
Class: Metabolism > Xenobiotics biodegradation and metabolism

[Reactions]
- 1-Hydroxymethylnaphthalene => 1-Naphthaldehyde. 1-Hydroxymethylnaphthalene + NAD+ <=> 1-Naphthaldehyde + NADH + H+ (R06917, EC 1.1.1.1). Catalysed by S-(hydroxymethyl)glutathione dehydrogenase / alcohol dehydrogenase: adhC (PAM18_1317); alcohol dehydrogenase, propanol-preferring: adhA (PAM18_5547).
- (2-Naphthyl)methanol => 2-Naphthaldehyde. (2-Naphthyl)methanol + NAD+ <=> 2-Naphthaldehyde + NADH + H+ (R06927, EC 1.1.1.1). Catalysed by S-(hydroxymethyl)glutathione dehydrogenase / alcohol dehydrogenase: adhC; alcohol dehydrogenase, propanol-preferring: adhA.
